One subsystem of Burkholderia.gladioli_15_model (LanCong07/maize), a genome-scale metabolic model of Burkholderia gladioli: 9 reactions.
The model file names no subsystems; reactions are grouped by the subsystem or pathway that their identifiers have in BiGG, VMH, KEGG or MetaCyc, so a group may be only a fragment of its pathway.

reaction | equation | compartment | EC | gene rule | PMID
Murein D,D-endopeptidase (murein3px4p) (periplasm) | H2O + Two disacharide linked murein units, tripeptide crosslinked tetrapeptide (A2pm->D-ala) (middle of chain) → Two linked disacharide tetrapeptide and tripeptide murein units (uncrosslinked, middle of chain) | periplasm | - | - | -
Murein lytic transglycosylase (murein4p3p) (periplasm) | Two linked disacharide tetrapeptide and tripeptide murein units (uncrosslinked, middle of chain) → N-Acetyl-D-glucosamine(anhydrous)N-Acetylmuramyl-tripeptide + N-Acetyl-D-glucosamine(anhydrous)N-Acetylmuramyl-tetrapeptide | periplasm | - | - | -
N-Acetyl-D-glucosamine(anhydrous)N-Acetylmuramyl-tripeptide amidase (periplasm) | N-Acetyl-D-glucosamine(anhydrous)N-Acetylmuramyl-tripeptide + H2O → L-alanine-D-glutamate-meso-2,6-diaminoheptanedioate + N-Acetyl-D-glucosamine(anhydrous)N-Acetylmuramic acid | periplasm | - | - | -
N-Acetyl-D-glucosamine(anhydrous)N-Acetylmuramyl-tetrapeptide amidase (periplasm) | N-Acetyl-D-glucosamine(anhydrous)N-Acetylmuramyl-tetrapeptide + H2O → L-alanine-D-glutamate-meso-2,6-diaminoheptanedioate-D-alanine + N-Acetyl-D-glucosamine(anhydrous)N-Acetylmuramic acid | periplasm | - | - | -
Tetrapeptide (LalaDgluMdapDala) transport via ABC system (periplasm) | L-alanine-D-glutamate-meso-2,6-diaminoheptanedioate-D-alanine [periplasm] + ATP [cytosol] + H2O [cytosol] → L-alanine-D-glutamate-meso-2,6-diaminoheptanedioate-D-alanine [cytosol] + ADP [cytosol] + H+ [cytosol] + Phosphate [cytosol] | several | - | - | -
UDP-N-acetylmuramate:L-alanyl-gamma-D-glutamyl-meso-diaminopimelate-D-alanine ligase | L-alanine-D-glutamate-meso-2,6-diaminoheptanedioate-D-alanine + ATP + UDP-N-acetylmuramate → ADP + H+ + Phosphate + UDP-N-acetylmuramoyl-L-alanyl-D-gamma-glutamyl-meso-2,6-diaminopimelate-D-alanine | cytosol | - | - | -
UDP-N-acetylmuramoyl-L-alanyl-D-gamma-glutamyl-meso-2,6-diaminopimelate-D-alanine L,D-carboxypeptidase | H2O + UDP-N-acetylmuramoyl-L-alanyl-D-gamma-glutamyl-meso-2,6-diaminopimelate-D-alanine → D-Alanine + UDP-N-acetylmuramoyl-L-alanyl-D-gamma-glutamyl-meso-2,6-diaminopimelate | cytosol | - | - | -
Murein L,D-endopeptidase (murein3px3p) (periplasm) | H2O + Two disacharide linked murein units, tripeptide crosslinked tripeptide (A2pm->A2pm) (middle of chain) → Two linked disacharide tripeptide murein units (uncrosslinked, middle of chain) | periplasm | - | - | -
Murein lytic transglycosylase (murein3p3p) (periplasm) | Two linked disacharide tripeptide murein units (uncrosslinked, middle of chain) → 2 N-Acetyl-D-glucosamine(anhydrous)N-Acetylmuramyl-tripeptide | periplasm | - | - | -

Subsystem: Murein Recycling